Pathway: Glyoxylate and dicarboxylate metabolism - Escherichia coli O157:H7 TW14359 (EHEC)
KEGG pathway etw00630
Organism: Escherichia coli O157:H7 TW14359 (EHEC) (Prokaryotes > Bacteria > Enterobacteria > Escherichia)
Genes are placed on KEGG's reference pathway by orthology. The organism may not use every step.
Class: Metabolism > Carbohydrate metabolism

[Glyoxylate cycle (module M00012, complete in this genome)]
Step 1: Acetyl-CoA + Oxaloacetate <=> Citrate. Citrate + CoA <=> Acetyl-CoA + H2O + Oxaloacetate (R00351, EC 2.3.3.1, 2.3.3.5). Catalysed by citrate synthase: gltA (ECSP_0762); 2-methylcitrate synthase: prpC (ECSP_0394).
Step 2: Citrate <=> cis-Aconitate. Citrate <=> cis-Aconitate + H2O (R01325, EC 4.2.1.3). Catalysed by aconitate hydratase 2 / 2-methylisocitrate dehydratase: acnB (ECSP_0119); aconitate hydratase A / 2-methylisocitrate dehydratase: acnA (ECSP_1796).
Step 3: cis-Aconitate <=> Isocitrate. Isocitrate <=> cis-Aconitate + H2O (R01900, EC 4.2.1.3). Catalysed by aconitate hydratase 2 / 2-methylisocitrate dehydratase: acnB; aconitate hydratase A / 2-methylisocitrate dehydratase: acnA.
Step 4: Isocitrate => Glyoxylate. Isocitrate <=> Succinate + Glyoxylate (R00479, EC 4.1.3.1). Catalysed by isocitrate/methylisocitrate lyase: aceA (ECSP_5084).
Step 5: Acetyl-CoA + Glyoxylate <=> (S)-Malate. (S)-Malate + CoA <=> Acetyl-CoA + H2O + Glyoxylate (R00472, EC 2.3.3.9). Catalysed by malate synthase: aceB (ECSP_5083).
Step 6: (S)-Malate <=> Oxaloacetate. (S)-Malate + NAD+ <=> Oxaloacetate + NADH + H+ (R00342, EC 1.1.1.37). Catalysed by malate dehydrogenase: mdh (ECSP_4205).

[Further reactions]
Acetyl-CoA => Acetoacetyl-CoA. 2 Acetyl-CoA <=> CoA + Acetoacetyl-CoA (R00238, EC 2.3.1.9). Catalysed by acetyl-CoA C-acetyltransferase: yqeF (ECSP_3797).
(R)-Methylmalonyl-CoA <=> Succinyl-CoA (R00833, EC 5.4.99.2). Catalysed by methylmalonyl-CoA mutase: sbm (ECSP_3883).
2-Phosphoglycolate => Glycolate. 2-Phosphoglycolate + H2O <=> Glycolate + Orthophosphate (R01334, EC 3.1.3.18). Catalysed by phosphoglycolate phosphatase: gph (ECSP_4334).
Hydrogen peroxide => Oxygen. 2 Hydrogen peroxide <=> Oxygen + 2 H2O (R00009, EC 1.11.1.6). Catalysed by catalase: katE (ECSP_2300).
Glycine => L-Serine. 5,10-Methylenetetrahydrofolate + Glycine + H2O <=> Tetrahydrofolate + L-Serine (R00945, EC 2.1.2.1). Catalysed by glycine hydroxymethyltransferase: glyA (ECSP_3495).
Hydroxypyruvate => D-Glycerate. D-Glycerate + NAD+ <=> Hydroxypyruvate + NADH + H+ (R01388, EC 1.1.1.81). Catalysed by glyoxylate/hydroxypyruvate/2-ketogluconate reductase: ghrB (ECSP_4549); glyoxylate/hydroxypyruvate reductase: ycdW (ECSP_1334).
Hydroxypyruvate => D-Glycerate. D-Glycerate + NADP+ <=> Hydroxypyruvate + NADPH + H+ (R01392, EC 1.1.1.79, 1.1.1.81). Catalysed by glyoxylate/hydroxypyruvate/2-ketogluconate reductase: ghrB; glyoxylate/hydroxypyruvate reductase: ycdW.
Glycine => Ammonia. Glycine + Tetrahydrofolate + NAD+ <=> 5,10-Methylenetetrahydrofolate + Ammonia + CO2 + NADH + H+ (R01221, EC 1.4.1.27). Catalysed by glycine cleavage system P protein (glycine dehydrogenase): gcvP (ECSP_3870); dihydrolipoyl dehydrogenase: lpd (ECSP_0117); glycine cleavage system T protein (aminomethyltransferase): gcvT (ECSP_3872); glycine cleavage system H protein: gcvH (ECSP_3871).
L-Glutamate => L-threo-3-Methylaspartate. L-threo-3-Methylaspartate <=> L-Glutamate (R00262, EC 5.4.99.1). Catalysed by methylaspartate mutase sigma subunit: ECSP_0782; methylaspartate mutase epsilon subunit: ECSP_0780.
L-threo-3-Methylaspartate => Mesaconate. L-threo-3-Methylaspartate <=> Mesaconate + Ammonia (R03696, EC 4.3.1.2). Catalysed by methylaspartate ammonia-lyase: ECSP_0779.
Glyoxylate => 2-Hydroxy-3-oxopropanoate. 2 Glyoxylate <=> 2-Hydroxy-3-oxopropanoate + CO2 (R00013, EC 4.1.1.47). Catalysed by tartronate-semialdehyde synthase: gcl (ECSP_0582).
Formate <=> CO2. Formate + NAD+ <=> H+ + CO2 + NADH (R00519, EC 1.17.1.9). Catalysed by formate dehydrogenase major subunit: fdoG (ECSP_4952), ECSP_4953; formate dehydrogenase iron-sulfur subunit: fdoH (ECSP_4951); formate dehydrogenase subunit gamma: fdoI (ECSP_4950).
Oxalyl-CoA => Formyl-CoA. Oxalyl-CoA <=> Formyl-CoA + CO2 (R01908, EC 4.1.1.8). Catalysed by oxalyl-CoA decarboxylase: oxc (ECSP_3322).
Formyl-CoA => Oxalyl-CoA + Formate. Formyl-CoA + Oxalate <=> Formate + Oxalyl-CoA (R07290, EC 2.8.3.16). Catalysed by formyl-CoA transferase: frc (ECSP_3323).
Glycolaldehyde <=> Glycolate. Glycolaldehyde + NAD+ + H2O <=> Glycolate + NADH + H+ (R01333, EC 1.2.1.21). Catalysed by lactaldehyde dehydrogenase / glycolaldehyde dehydrogenase: aldA (ECSP_1897).
Glycolate <=> Glyoxylate. Glycolate + NADP+ <=> Glyoxylate + NADPH + H+ (R00465, EC 1.1.1.79). Catalysed by glyoxylate/hydroxypyruvate/2-ketogluconate reductase: ghrB; glyoxylate/hydroxypyruvate reductase: ycdW.
L-Glutamate => L-Glutamine. ATP + L-Glutamate + Ammonia <=> ADP + Orthophosphate + L-Glutamine (R00253, EC 6.3.1.2). Catalysed by glutamine synthetase: glnA (ECSP_4925).
Hydroxypyruvate <=> 2-Hydroxy-3-oxopropanoate (R01394, EC 5.3.1.22). Catalysed by hydroxypyruvate isomerase: hyi (ECSP_0583).
D-Glycerate <=> 2-Hydroxy-3-oxopropanoate. D-Glycerate + NAD+ <=> 2-Hydroxy-3-oxopropanoate + NADH + H+ (R01745, EC 1.1.1.60). Catalysed by 2-hydroxy-3-oxopropionate reductase: glxR (ECSP_0584), garR (ECSP_4096).
D-Glycerate <=> 2-Hydroxy-3-oxopropanoate. D-Glycerate + NADP+ <=> 2-Hydroxy-3-oxopropanoate + NADPH + H+ (R01747, EC 1.1.1.60). Catalysed by 2-hydroxy-3-oxopropionate reductase: glxR, garR.
D-Glycerate => 2-Phospho-D-glycerate. D-Glycerate + ATP <=> 2-Phospho-D-glycerate + ADP (R08572, EC 2.7.1.165). Catalysed by glycerate 2-kinase: glxK (ECSP_0588), garK (ECSP_4095).
Acetate => Acetyl-CoA. ATP + Acetate + CoA <=> AMP + Diphosphate + Acetyl-CoA (R00235, EC 6.2.1.1). Catalysed by acetyl-CoA synthetase: acs (ECSP_5166).
(R,R)-Tartaric acid <=> Oxaloacetate. (R,R)-Tartaric acid <=> Oxaloacetate + H2O (R00339, EC 4.2.1.32). Catalysed by L(+)-tartrate dehydratase alpha subunit: ttdA (ECSP_4034); L(+)-tartrate dehydratase beta subunit: ttdB (ECSP_4035).
4-Hydroxy-2-oxoglutarate <=> Pyruvate + Glyoxylate (R00470, EC 4.1.3.42). Catalysed by 2-dehydro-3-deoxyphosphogluconate aldolase / (4S)-4-hydroxy-2-oxoglutarate aldolase: eda (ECSP_2424).
N-Formylderivatives => Formate. 10-Formyltetrahydrofolate + H2O <=> Formate + Tetrahydrofolate (R00944, EC 3.5.1.10). Catalysed by formyltetrahydrofolate deformylase: purU (ECSP_1624).
Ethylene glycol <=> Glycolaldehyde. Ethylene glycol + NAD+ <=> Glycolaldehyde + NADH + H+ (R01781, EC 1.1.1.77). Catalysed by lactaldehyde reductase: fucO (ECSP_3751).
meso-Tartaric acid <=> 2-Hydroxy-3-oxosuccinate. meso-Tartaric acid + NAD+ <=> 2-Hydroxy-3-oxosuccinate + NADH + H+ (R02545, EC 1.1.1.93). Catalysed by tartrate dehydrogenase/decarboxylase / D-malate dehydrogenase: yeaU (ECSP_2372).
(R,R)-Tartaric acid <=> 2-Hydroxy-3-oxosuccinate. (R,R)-Tartaric acid + NAD+ <=> 2-Hydroxy-3-oxosuccinate + NADH + H+ (R06180, EC 1.1.1.93). Catalysed by tartrate dehydrogenase/decarboxylase / D-malate dehydrogenase: yeaU.

[Compounds on the reference map, across all species]
Oxygen; CO2; Ammonia; Pyruvate; Acetyl-CoA; L-Glutamate; 2-Oxoglutarate; Hydrogen peroxide; Acetate; Oxaloacetate; Glycine; Succinate; Glyoxylate; L-Aspartate; Formate; L-Glutamine; L-Serine; Succinyl-CoA; Propanoyl-CoA; Glycerone phosphate; Butanoyl-CoA; (S)-Malate; Citrate; Glycolate; Hydroxypyruvate; 3-Phospho-D-glycerate; Oxalate; D-Glycerate; Glycolaldehyde; Isocitrate; Oxalyl-CoA; Acetoacetyl-CoA; cis-Aconitate; meso-Tartaric acid; 2-Phospho-D-glycerate; (S)-Methylmalonyl-CoA; Formyl-CoA; Crotonoyl-CoA; Pentanoyl-CoA; (R,R)-Tartaric acid; Dihydroxyfumarate; 2-Phosphoglycolate; 4-Hydroxy-2-oxoglutarate; 2-Hydroxy-3-oxopropanoate; D-Ribulose 1,5-bisphosphate; (R)-Methylmalonyl-CoA; Ethylene glycol; Mesaconate; 3-Ethylmalate; 3-Oxalomalate; 3-Propylmalate; Formyl phosphate; 2-Hydroxy-3-oxoadipate; 2-Hydroxy-3-oxosuccinate; trans-2,3-Epoxysuccinate; (R)-3-Hydroxybutanoyl-CoA; L-threo-3-Methylaspartate; L-Malyl-CoA; Iminoaspartate; L-erythro-3-Methylmalyl-CoA; 2-Methylfumaryl-CoA; N-Formylderivatives; (2S)-Ethylmalonyl-CoA; (2S)-Methylsuccinyl-CoA; D-erythro-3-Hydroxyaspartate; (2R)-Ethylmalonyl-CoA; D-Ribulose 1-phosphate

[Modules complete in this genome]
Glyoxylate cycle (M00012)
Glycine cleavage system (M00621)

[Related pathways]
Glycolysis / Gluconeogenesis; Citrate cycle (TCA cycle); Pentose phosphate pathway; Ascorbate and aldarate metabolism; Fatty acid degradation; Purine metabolism; Alanine, aspartate and glutamate metabolism; Glycine, serine and threonine metabolism; Cysteine and methionine metabolism; Pyruvate metabolism; Carbon fixation by Calvin cycle; Vitamin B6 metabolism; Nitrogen metabolism
